Chloroalkane and chloroalkene degradation in Ruminiclostridium papyrosolvens DSM 2782
Subsystem of Ruminiclostridium_3 (cgj-tang/MAMBO_MCMC_run), a genome-scale metabolic model of Ruminiclostridium papyrosolvens DSM 2782. It holds 3 reactions and 7 genes.
The model file names no subsystems; reactions are grouped by the subsystem or pathway that their identifiers have in BiGG, VMH, KEGG or MetaCyc, so a group may be only a fragment of its pathway.

1. trans-3-Chloro-2-propene-1-ol:NAD+ oxidoreductase, EC 1.1.1.1
   NAD + trans-3-Chloro-2-propene-1-ol <=> NADH + H+ + 3-Chloroallyl aldehyde  (cytosol_0)
   Genes: (fig|588581.3.peg.1025) or (fig|588581.3.peg.130) or (fig|588581.3.peg.2970) or (fig|588581.3.peg.1365) or (fig|588581.3.peg.2969)

2. cis-3-Chloro-2-propene-1-ol:NAD+ oxidoreductase, EC 1.1.1.1
   NAD + cis-3-Chloro-2-propene-1-ol <=> NADH + H+ + cis-3-Chloroallyl aldehyde  (cytosol_0)
   Genes: (fig|588581.3.peg.1365) or (fig|588581.3.peg.2970) or (fig|588581.3.peg.1025) or (fig|588581.3.peg.130) or (fig|588581.3.peg.2969)

3. dichloromethane chloride lyase adding H2O chloride hydrolysing formaldehyde forming, EC 4.5.1.3
   H2O + Dichloromethane <=> Formaldehyde + 2 H+ + 2 Cl-  (cytosol_0)
   Genes: (fig|588581.3.peg.300) or (fig|588581.3.peg.2701)